AGORA2 Bacillus thuringiensis serovar pakistani str T13001: Pentose phosphate pathway
Organism: Bacillus thuringiensis serovar pakistani str T13001
19 reactions and 19 genes.

reaction | equation | compartment | EC | gene rule | PMID
DRBK: Deoxyribokinase | ATP + 2-deoxy-D-ribose → 2-deoxy-D-ribose 5-phosphate(2-) + ADP + H+ | cytosol | 2.7.1.15 | BTHUR0005_RS03305 | -
DRPAr: 2-Deoxy-D-ribose-5-phosphate acetaldehyde-lyase | 2-deoxy-D-ribose 5-phosphate(2-) ⇌ Acetaldehyde + Glyceraldehyde 3-phosphate | cytosol | 4.1.2.4 | BTHUR0005_RS08935 | -
TALA: Transaldolase | Glyceraldehyde 3-phosphate + Sedoheptulose 7-phosphate ⇌ D-Erythrose 4-phosphate + D-Fructose 6-phosphate | cytosol | 2.2.1.2 | 527027.3.3196_41.peg or 527027.3.427_41.peg | -
FBA3: Sedoheptulose 1,7-bisphosphate D-glyceraldehyde-3-phosphate-lyase | Sedoheptulose 1,7-bisphosphate ⇌ Dihydroxyacetone phosphate + D-Erythrose 4-phosphate | cytosol | 4.1.2.13 | BTHUR0005_RS25730 | -
TKT2: Transketolase | D-Erythrose 4-phosphate + D-xylulose 5-phosphate(2-) ⇌ D-Fructose 6-phosphate + Glyceraldehyde 3-phosphate | cytosol | 2.2.1.1 | 527027.3.429_42.peg or 527027.3.726_42.peg | -
TKT1: Transketolase | alpha-D-Ribose 5-phosphate + D-xylulose 5-phosphate(2-) ⇌ Glyceraldehyde 3-phosphate + Sedoheptulose 7-phosphate | cytosol | 2.2.1.1 | 527027.3.429_42.peg or 527027.3.726_42.peg | -
PFK_3: ATPSedoheptulose 7-phosphate 1-phosphotransferase | ATP + Sedoheptulose 7-phosphate → ADP + H+ + Sedoheptulose 1,7-bisphosphate | cytosol | 2.7.1.11 | BTHUR0005_RS22065 | -
r0570: 2-Deoxy-D-Ribose 1-Phosphate 1, 5-Phosphomutase Ec:5.4.2.7 | 2-Deoxy-D-ribose 1-phosphate ⇌ 2-deoxy-D-ribose 5-phosphate(2-) | cytosol | 5.4.2.7 | BTHUR0005_RS19220 | -
G15LACH: D-Glucono-1,5-lactone lactonohydrolase | Gluconolactone + H2O ⇌ D-gluconate + H+ | cytosol | 3.1.1.17 | BTHUR0005_RS12030 | -
GNK: gluconokinase | ATP + D-gluconate → 6-Phospho-D-gluconate + ADP + H+ | cytosol | 2.7.1.12 | BTHUR0005_RS10485 or BTHUR0005_RS15620 | -
GND: Phosphogluconate Dehydrogenase | 6-Phospho-D-gluconate + NADP+ → CO2 + NADPH + D-ribulose 5-phosphate(2-) | cytosol | 1.1.1.351, 1.1.1.44 | 527027.3.428_18.peg or 527027.3.5552_18.peg | -
RPE: Ribulose 5-Phosphate 3-Epimerase | D-ribulose 5-phosphate(2-) ⇌ D-xylulose 5-phosphate(2-) | cytosol | 5.1.3.1 | BTHUR0005_RS18110 | -
RPI: Ribose-5-Phosphate Isomerase | alpha-D-Ribose 5-phosphate ⇌ D-ribulose 5-phosphate(2-) | cytosol | 5.3.1.6 | 527027.3.2680_40.peg | -
G6PBDH: beta-D-Glucose-6-phosphateNADP+ 1-oxoreductase | beta-D-glucose 6-phosphate + NADP+ ⇌ 6-phospho-D-glucono-1,5-lactone + H+ + NADPH | cytosol | 1.1.1.49 | 527027.3.430_46.peg | -
PGL: 6-Phosphogluconolactonase | 6-phospho-D-glucono-1,5-lactone + H2O → 6-Phospho-D-gluconate + H+ | cytosol | 3.1.1.31 | 527027.3.424_32.peg | -
G6PDH2: glucose 6-phosphate dehydrogenase | D-Glucose 6-phosphate + NADP+ → 6-phospho-D-glucono-1,5-lactone + H+ + NADPH | cytosol | - | 527027.3.430_46.peg | -
PPM: Phosphopentomutase | alpha-D-Ribose 1-phosphate ⇌ alpha-D-Ribose 5-phosphate | cytosol | 5.4.2.-, 5.4.2.2, 5.4.2.7 | BTHUR0005_RS19220 | -
PRPPS: Phosphoribosylpyrophosphate Synthetase | ATP + alpha-D-Ribose 5-phosphate ⇌ AMP + H+ + 5-Phospho-alpha-D-ribose 1-diphosphate | cytosol | 2.7.6.1 | BTHUR0005_RS00205 | -
RBK: Ribokinase | ATP + D-ribose → ADP + H+ + alpha-D-Ribose 5-phosphate | cytosol | 2.7.1.15 | BTHUR0005_RS03305 | -